Organism: Mus musculus
Category: Metabolic
Propagated by homology from PW034515

Reactions among these elements:
1. Dihydroxyacetone phosphate + NADH => Glycerol 3-phosphate + NAD; enzyme: Glycerol-3-phosphate dehydrogenase [NAD(+)], cytoplasmic (Gpd1)
2. Eicosanoyl-CoA + Glycerol 3-phosphate => Coenzyme A + LysoPA(20:0/0:0); enzyme: Glycerol-3-phosphate acyltransferase (Gpam)
3. LysoPA(20:0/0:0) + Decanoyl-CoA => Coenzyme A + PA(20:0/10:0); enzyme: 1-Acyl-sn-glycerol-3-phosphate acyltransferase (Agpat2)
4. PA(20:0/10:0) + Water => DG(20:0/10:0/0:0) + Phosphate; enzyme: Phosphatidate phosphatase (Lpin1)
5. DG(20:0/10:0/0:0) + Isononadecanoyl-CoA => TG(20:0/10:0/i-19:0) + Coenzyme A; enzyme: Diacylglycerol O-acyltransferase

Proteins:
Glycerol-3-phosphate dehydrogenase [NAD(+)], cytoplasmic (Gpd1, P13707); Glycerol-3-phosphate dehydrogenase [NAD(+)], cytoplasmic (Gpd1, Q5DTS5); Glycerol-3-phosphate acyltransferase; 1-acyl-sn-glycerol-3-phosphate acyltransferase

Genes in the diagram:
Gpam, Agpat1, Lpin1, Dgat1

Metabolites:
Coenzyme A; Decanoyl-CoA; DG(20:0/10:0/0:0); Dihydroxyacetone phosphate; Eicosanoyl-CoA; Glycerol 3-phosphate; Hydrogen Ion; Isononadecanoyl-CoA; LysoPA(20:0/0:0); NAD; NADH; PA(20:0/10:0); Phosphate; TG(20:0/10:0/i-19:0); Water

Summary:
A triglyceride (TG, triacylglycerol, TAG, or triacylglyceride) is an ester derived from glycerol and three fatty acids. Triglycerides are the main constituents of body fat in humans and other animals, as well as vegetable fat. They are also present in the blood to enable the bidirectional transference of adipose fat and blood glucose from the liver, and are a major component of human skin oils. (Wikipedia) De novo biosynthesis of triglycerides is also known as the phosphatidic acid pathway, and it is mainly associated with the liver and adipose tissue. All membrane-localized enzymes are coloured dark green in the image. First, dihydroxyacetone phosphate (or glycerone phosphate) from glycolysis is used by the cytosolic enzyme glycerol-3-phosphate dehydrogenase [NAD(+)] to synthesize sn-glycerol 3-phosphate. Second, the mitochondrial outer membrane enzyme glycerol-3-phosphate acyltransferase esterifies an acyl-group to the sn-1 position of sn-glycerol 3-phosphate to form 1-acyl-sn-glycerol 3-phosphate (lysophosphatidic acid or LPA). The next three steps are localized to the endoplasmic reticulum membrane. The enzyme 1-acyl-sn-glycerol-3-phosphate acyltransferase converts LPA into phosphatidic acid (1,2-diacyl-sn-glycerol 3-phosphate) by esterifying an acyl-group to the sn-2 position of the glycerol backbone. Next, magnesium-dependent phosphatidate phosphatase catalyzes the conversion of phosphatidic acid into diacylglycerol. Last, the enzyme diacylglycerol O-acyltransferase synthesizes triacylglycerol from diacylglycerol and a fatty acyl-CoA.

Pathway: De Novo Triacylglycerol Biosynthesis TG(20:0/10:0/i-19:0) (PW142174)